One subsystem of AGORA2 Paenibacillus sp ICGEB2008, a genome-scale metabolic model of Paenibacillus sp ICGEB2008, version 2.01: 6 reactions and 8 genes.
Reactions are grouped by the subsystem they have in other AGORA2 strains.

- 2-Oxoglutarate + N6-Acetyl-LL-2,6-diaminoheptanedioate <-> N Acetyl L 2 amino 6 oxopimelate + L-glutamate in the cytoplasm. Acetyl-L,L-diaminopimelate aminotransferase (EC 2.6.1.-), encoded by Paenibacillus_sp_ICGEB2008__.RAST.CDS.4632.
- H2O + N6-Acetyl-LL-2,6-diaminoheptanedioate -> LL-2,6-Diaminoheptanedioate + Acetate in the cytoplasm. N-acetyl-L,L-diaminopimelate deacetylase irreversible, encoded by Paenibacillus_sp_ICGEB2008__.RAST.CDS.4637 or Paenibacillus_sp_ICGEB2008__.RAST.CDS.4826 or Paenibacillus_sp_ICGEB2008__.RAST.CDS.3765.
- LL-2,6-Diaminoheptanedioate <-> meso-2,6-Diaminoheptanedioate in the cytoplasm. diaminopimelate epimerase (EC 5.1.1.7), encoded by Paenibacillus_sp_ICGEB2008__.RAST.CDS.3754.
- meso-2,6-Diaminoheptanedioate + H+ -> CO2 + L-lysine in the cytoplasm. diaminopimelate decarboxylase (EC 4.1.1.20), encoded by Paenibacillus_sp_ICGEB2008__.RAST.CDS.2977 or Paenibacillus_sp_ICGEB2008__.RAST.CDS.3285.
- H+ + L-lysine -> 1,5-Diaminopentane + CO2 in the cytoplasm. lysine decarboxylase (EC 4.1.1.18), encoded by Paenibacillus_sp_ICGEB2008__.RAST.CDS.3798.
- L-2-Amino-6-oxopimelate -> H2O + H+ + 2,3,4,5-Tetrahydrodipicolinate in the cytoplasm. L-2-Amino-6-oxopimelate conversion to 2,3,4,5-Tetrahydrodipicolinate (spontaneous), no gene assigned.

Genes: Paenibacillus_sp_ICGEB2008__.RAST.CDS.4632, Paenibacillus_sp_ICGEB2008__.RAST.CDS.4637, Paenibacillus_sp_ICGEB2008__.RAST.CDS.4826, Paenibacillus_sp_ICGEB2008__.RAST.CDS.3765, Paenibacillus_sp_ICGEB2008__.RAST.CDS.2977, Paenibacillus_sp_ICGEB2008__.RAST.CDS.3285, Paenibacillus_sp_ICGEB2008__.RAST.CDS.3754, Paenibacillus_sp_ICGEB2008__.RAST.CDS.3798

Subsystem: Lysine metabolism